# Microbial metabolism in diverse environments - Bacillus thuringiensis HD1011 (part 2 of 2)
KEGG pathway btw01120
Organism: Bacillus thuringiensis HD1011 (Prokaryotes > Bacteria > Bacilli > Bacillus)
Derived from the reference map by orthology, which does not show that the pathway is active here.

Further reactions
- (S)-3-Hydroxybutanoyl-CoA <=> Acetoacetyl-CoA. (S)-3-Hydroxybutanoyl-CoA + NADP+ <=> Acetoacetyl-CoA + NADPH + H+ (R01976, EC 1.1.1.157). Catalysed by 3-hydroxybutyryl-CoA dehydrogenase: BF38_1070, BF38_4202.
- L-Glutamate <=> L-Glutamine. 2 L-Glutamate + NADP+ <=> L-Glutamine + 2-Oxoglutarate + NADPH + H+ (R00114, EC 1.4.1.13). Catalysed by glutamate synthase (NADPH) large chain: BF38_1759.
- L-Glutamate <=> 2-Oxoglutarate. L-Glutamate + NAD+ + H2O <=> 2-Oxoglutarate + Ammonia + NADH + H+ (R00243, EC 1.4.1.2). Catalysed by glutamate dehydrogenase: gudB (BF38_2709).
- 2-Oxoglutarate <=> Succinyl-CoA. 2-Oxoglutarate + CoA + NAD+ <=> Succinyl-CoA + CO2 + NADH + H+ (R08549, EC 1.2.1.105). Catalysed by 2-oxoglutarate dehydrogenase E1 component: sucA (BF38_2484); dihydrolipoyl dehydrogenase: lpdA; 2-oxoglutarate dehydrogenase E2 component (dihydrolipoamide succinyltransferase): sucB (BF38_2483).
- 4-Aminobutanoate <=> Succinate semialdehyde. 4-Aminobutanoate + 2-Oxoglutarate <=> Succinate semialdehyde + L-Glutamate (R01648, EC 2.6.1.19). Catalysed by 4-aminobutyrate aminotransferase / (S)-3-amino-2-methylpropionate transaminase / 5-aminovalerate transaminase: gabT.
- L-Glutamyl-tRNA(Glu) <=> (S)-4-Amino-5-oxopentanoate. L-Glutamyl-tRNA(Glu) + NADPH + H+ <=> (S)-4-Amino-5-oxopentanoate + tRNA(Glu) + NADP+ (R04109, EC 1.2.1.70). Catalysed by glutamyl-tRNA reductase: hemA (BF38_218).
- (S)-4-Amino-5-oxopentanoate <=> 5-Aminolevulinate. 5-Aminolevulinate <=> (S)-4-Amino-5-oxopentanoate (R02272, EC 5.4.3.8). Catalysed by glutamate-1-semialdehyde 2,1-aminomutase: hemL (BF38_1760), hemL (BF38_213).
- 5-Aminolevulinate <=> Porphobilinogen. 2 5-Aminolevulinate <=> Porphobilinogen + 2 H2O (R00036, EC 4.2.1.24). Catalysed by porphobilinogen synthase: BF38_214.
- Porphobilinogen <=> Hydroxymethylbilane. 4 Porphobilinogen + H2O <=> Hydroxymethylbilane + 4 Ammonia (R00084, EC 2.5.1.61). Catalysed by hydroxymethylbilane synthase: hemC (BF38_216).
- Hydroxymethylbilane <=> Uroporphyrinogen III. Hydroxymethylbilane <=> Uroporphyrinogen III + H2O (R03165, EC 4.2.1.75). Catalysed by uroporphyrinogen-III synthase: BF38_215; uroporphyrinogen III methyltransferase / synthase: cobA (BF38_3361).
- Uroporphyrinogen III <=> Precorrin 2. 2 S-Adenosyl-L-methionine + Uroporphyrinogen III <=> 2 S-Adenosyl-L-homocysteine + Precorrin 2 (R03194, EC 2.1.1.107). Catalysed by uroporphyrin-III C-methyltransferase: cobA (BF38_2646); uroporphyrinogen III methyltransferase / synthase: cobA.
- Isocitrate <=> Glyoxylate. Isocitrate <=> Succinate + Glyoxylate (R00479, EC 4.1.3.1). Catalysed by isocitrate/methylisocitrate lyase: aceA.
- 3-Phospho-D-glycerate <=> 3-Phosphonooxypyruvate. 3-Phospho-D-glycerate + NAD+ <=> 3-Phosphonooxypyruvate + NADH + H+ (R01513, EC 1.1.1.95). Catalysed by D-3-phosphoglycerate dehydrogenase / 2-oxoglutarate reductase: BF38_4445.
- D-Glyceraldehyde 3-phosphate <=> 3-Phospho-D-glycerate. D-Glyceraldehyde 3-phosphate + NADP+ + H2O <=> 3-Phospho-D-glycerate + NADPH + H+ (R01058, EC 1.2.1.9). Catalysed by glyceraldehyde-3-phosphate dehydrogenase (NADP+): gapN (BF38_2104).
- Glycerone phosphate <=> Methylglyoxal. Glycerone phosphate <=> Methylglyoxal + Orthophosphate (R01016, EC 4.2.3.3). Catalysed by methylglyoxal synthase: mgsA (BF38_2752).
- D-Ribose 5-phosphate <=> 5-Phospho-alpha-D-ribose 1-diphosphate. ATP + D-Ribose 5-phosphate <=> AMP + 5-Phospho-alpha-D-ribose 1-diphosphate (R01049, EC 2.7.6.1). Catalysed by ribose-phosphate pyrophosphokinase: prs (BF38_1269).
- D-Lysine <=> 6-Amino-2-oxohexanoate. D-Lysine + 2-Oxo acid <=> 6-Amino-2-oxohexanoate + D-Amino acid (R02851, EC 2.6.1.21). Catalysed by D-alanine transaminase: dat (BF38_3458), dat (BF38_959).
- L-Serine <=> O-Acetyl-L-serine. L-Serine + Acetyl-CoA <=> O-Acetyl-L-serine + CoA (R00586, EC 2.3.1.30). Catalysed by serine O-acetyltransferase: cysE (BF38_1327).
- Hydrogen sulfide + O-Acetyl-L-serine <=> Acetate + L-Cysteine. O-Acetyl-L-serine + Hydrogen sulfide <=> L-Cysteine + Acetate (R00897, EC 2.5.1.47). Catalysed by cysteine synthase: cysK (BF38_1290), cysK (BF38_2995).
- L-Serine <=> 5,10-Methylenetetrahydromethanopterin. L-Serine + 5,6,7,8-Tetrahydromethanopterin <=> 5,10-Methylenetetrahydromethanopterin + Glycine + H2O (R09099, EC 2.1.2.1). Catalysed by glycine hydroxymethyltransferase: BF38_1043.
- 2-Phospho-D-glycerate <=> 3-Phospho-D-glycerate (R01518, EC 5.4.2.11, 5.4.2.12). Catalysed by 2,3-bisphosphoglycerate-dependent phosphoglycerate mutase: BF38_2918, BF38_3287, BF38_3680, BF38_4917, BF38_725; 2,3-bisphosphoglycerate-independent phosphoglycerate mutase: gpmI (BF38_864).
- alpha-D-Glucose 6-phosphate <=> beta-D-Fructose 6-phosphate (R02740, EC 5.3.1.9). Catalysed by glucose-6-phosphate isomerase: pgi.
- Homogentisate <=> 4-Maleylacetoacetate. Homogentisate + Oxygen <=> 4-Maleylacetoacetate (R02519, EC 1.13.11.5). Catalysed by homogentisate 1,2-dioxygenase: BF38_1491.
- 2,5-Dihydroxybenzoate <=> Maleylpyruvate. 2,5-Dihydroxybenzoate + Oxygen <=> Maleylpyruvate (R02656, EC 1.13.11.4). Catalysed by gentisate 1,2-dioxygenase: BF38_4193.
- 3-Fumarylpyruvate <=> Fumarate + Pyruvate. 3-Fumarylpyruvate + H2O <=> Fumarate + Pyruvate (R01085, EC 3.7.1.5). Catalysed by acylpyruvate hydrolase: BF38_4195.
- Formate <=> CO2. Formate + NAD+ <=> H+ + CO2 + NADH (R00519, EC 1.17.1.9). Catalysed by formate dehydrogenase major subunit: BF38_1838, BF38_4747.
- 4-Hydroxybenzoate <=> 4-Hydroxybenzoyl-CoA. 4-Hydroxybenzoyl-CoA + H2O <=> 4-Hydroxybenzoate + CoA (R01301, EC 3.1.2.23). Catalysed by 4-hydroxybenzoyl-CoA thioesterase: BF38_4198.
- 2,3-Dihydroxytoluene <=> 2-Hydroxy-6-keto-2,4-heptadienoate. 2,3-Dihydroxytoluene + Oxygen <=> 2-Hydroxy-6-keto-2,4-heptadienoate (R04089, EC 1.13.11.2). Catalysed by catechol 2,3-dioxygenase: BF38_114, catE.
- S-(Hydroxymethyl)glutathione <=> S-Formylglutathione. S-(Hydroxymethyl)glutathione + NAD+ <=> S-Formylglutathione + NADH + H+ (R06983, EC 1.1.1.284). Catalysed by S-(hydroxymethyl)glutathione dehydrogenase / alcohol dehydrogenase: BF38_4289.
- D-Gluconic acid <=> 6-Phospho-D-gluconate. ATP + D-Gluconic acid <=> ADP + 6-Phospho-D-gluconate (R01737, EC 2.7.1.12). Catalysed by gluconokinase: gntK (BF38_1411), gntK (BF38_4541).
- D-Gluconic acid <=> 2-Keto-D-gluconic acid. D-Gluconic acid + NADP+ <=> 2-Keto-D-gluconic acid + NADPH + H+ (R01739, EC 1.1.1.215). Catalysed by glyoxylate/hydroxypyruvate/2-ketogluconate reductase: BF38_662.
- L-Aspartate 4-semialdehyde <=> (2S,4S)-4-Hydroxy-2,3,4,5-tetrahydrodipicolinate. L-Aspartate 4-semialdehyde + Pyruvate <=> (2S,4S)-4-Hydroxy-2,3,4,5-tetrahydrodipicolinate + H2O (R10147, EC 4.3.3.7). Catalysed by 4-hydroxy-tetrahydrodipicolinate synthase: dapA (BF38_4000), dapA (BF38_4968).
- L-2,4-Diaminobutanoate <=> 1,3-Diaminopropane. L-2,4-Diaminobutanoate <=> 1,3-Diaminopropane + CO2 (R07650, EC 4.1.1.86). Catalysed by L-2,4-diaminobutyrate decarboxylase: BF38_5596.
- 3-Hydroxypimeloyl-CoA <=> 3-Oxopimeloyl-CoA. 3-Hydroxypimeloyl-CoA + NAD+ <=> 3-Oxopimeloyl-CoA + NADH + H+ (R05305, EC 1.1.1.35). Catalysed by 3-hydroxyacyl-CoA dehydrogenase: BF38_767.
- 3-Oxopimeloyl-CoA <=> Glutaryl-CoA. 3-Oxopimeloyl-CoA + CoA <=> Glutaryl-CoA + Acetyl-CoA (R05586, EC 2.3.1.16). Catalysed by acetyl-CoA acyltransferase: BF38_766.
- Ammonia <=> L-Glutamine. ATP + L-Glutamate + Ammonia <=> ADP + Orthophosphate + L-Glutamine (R00253, EC 6.3.1.2). Catalysed by glutamine synthetase: glnA (BF38_4875).
- Acrylic acid <=> Acrylamide. Acrylic acid + Ammonia <=> Acrylamide + H2O (R05551, EC 3.5.1.4). Catalysed by amidase: BF38_3140, BF38_3283, BF38_3778.
- 3'-Phosphoadenylyl sulfate <=> Adenylyl sulfate. 3'-Phosphoadenylyl sulfate + H2O <=> Adenylyl sulfate + Orthophosphate (R00508, EC 3.1.3.7). Catalysed by bifunctional oligoribonuclease and PAP phosphatase NrnA: nrnA (BF38_363).
- O-Succinyl-L-homoserine + Hydrogen sulfide <=> L-Homocysteine + Succinate (R01288, EC 2.5.1.48). Catalysed by cystathionine gamma-synthase: metB (BF38_13).
- Hydrogen sulfide <=> Polysulfide. n Hydrogen sulfide + n Quinone <=> Polysulfide + n Hydroquinone (R10152, EC 1.8.5.4). Catalysed by sulfide:quinone oxidoreductase: sqrdl (BF38_3720).
- Thiosulfate <=> Sulfite. Thiosulfate + Cyanide ion <=> Sulfite + Thiocyanate (R01931, EC 2.8.1.1). Catalysed by thiosulfate/3-mercaptopyruvate sulfurtransferase: BF38_2794.
- Carbamoyl phosphate <=> Ammonia + CO2. ATP + Ammonia + HCO3- <=> ADP + Carbamoyl phosphate + H2O (R00150, EC 2.7.2.2). Catalysed by carbamate kinase: arcC (BF38_1661).
- D-Glucose 1-phosphate <=> UDP-glucose. UTP + D-Glucose 1-phosphate <=> Diphosphate + UDP-glucose (R00289, EC 2.7.7.9). Catalysed by UTP--glucose-1-phosphate uridylyltransferase: galU (BF38_1001), galU (BF38_678).
- UDP-glucose <=> UDP-glucuronate. UDP-glucose + H2O + 2 NAD+ <=> UDP-glucuronate + 2 NADH + 2 H+ (R00286, EC 1.1.1.22). Catalysed by UDPglucose 6-dehydrogenase: ywqF (BF38_927), ywqF (BF38_995).
- Ethanol <=> Acetaldehyde. Ethanol + NAD+ <=> Acetaldehyde + NADH + H+ (R00754, EC 1.1.1.1). Catalysed by alcohol dehydrogenase: BF38_3427, BF38_3770, BF38_4662; S-(hydroxymethyl)glutathione dehydrogenase / alcohol dehydrogenase: BF38_4289; acetaldehyde dehydrogenase / alcohol dehydrogenase: BF38_125; alcohol dehydrogenase, propanol-preferring: BF38_3470.
- D-Fructose 1-phosphate <=> Glycerone phosphate. D-Fructose 1-phosphate <=> Glycerone phosphate + D-Glyceraldehyde (R02568, EC 4.1.2.13). Catalysed by fructose-bisphosphate aldolase, class II: fba, BF38_3702.
- beta-D-Glucose <=> D-Glucono-1,5-lactone. beta-D-Glucose + NAD+ <=> D-Glucono-1,5-lactone + NADH + H+ (R01520, EC 1.1.1.47). Catalysed by glucose 1-dehydrogenase: gdhB (BF38_478).
- beta-D-Glucose <=> D-Glucono-1,5-lactone. beta-D-Glucose + NADP+ <=> D-Glucono-1,5-lactone + NADPH + H+ (R01521, EC 1.1.1.47). Catalysed by glucose 1-dehydrogenase: gdhB.
- beta-D-Glucose <=> beta-D-Glucose 6-phosphate. ATP + beta-D-Glucose <=> ADP + beta-D-Glucose 6-phosphate (R01600, EC 2.7.1.2). Catalysed by glucokinase: glcK (BF38_20).
- alpha-D-Glucose <=> alpha-D-Glucose 6-phosphate. ATP + alpha-D-Glucose <=> ADP + alpha-D-Glucose 6-phosphate (R01786, EC 2.7.1.2). Catalysed by glucokinase: glcK.
- D-Glucose 1-phosphate <=> alpha-D-Glucose 6-phosphate (R00959, EC 5.4.2.2). Catalysed by phosphoglucomutase: pgcA (BF38_679).
- Butanal <=> Butanoyl-CoA. Butanal + CoA + NAD+ <=> Butanoyl-CoA + NADH + H+ (R01172, EC 1.2.1.10). Catalysed by acetaldehyde dehydrogenase / alcohol dehydrogenase: BF38_125.
- Butanoyl-CoA <=> Crotonoyl-CoA. Butanoyl-CoA + FAD <=> FADH2 + Crotonoyl-CoA (R01175, EC 1.3.8.1). Catalysed by butyryl-CoA dehydrogenase: BF38_1068.
- myo-Inositol <=> 2,4,6/3,5-Pentahydroxycyclohexanone. myo-Inositol + NAD+ <=> 2,4,6/3,5-Pentahydroxycyclohexanone + NADH + H+ (R01183, EC 1.1.1.18). Catalysed by myo-inositol 2-dehydrogenase / D-chiro-inositol 1-dehydrogenase: BF38_3697.
- 2,4,6/3,5-Pentahydroxycyclohexanone <=> 3D-3,5/4-Trihydroxycyclohexane-1,2-dione. 2,4,6/3,5-Pentahydroxycyclohexanone <=> 3D-3,5/4-Trihydroxycyclohexane-1,2-dione + H2O (R02782, EC 4.2.1.44). Catalysed by inosose dehydratase: BF38_3701.
- 3D-3,5/4-Trihydroxycyclohexane-1,2-dione <=> 5-Deoxy-D-glucuronate. 3D-3,5/4-Trihydroxycyclohexane-1,2-dione + H2O <=> 5-Deoxy-D-glucuronate (R08603, EC 3.7.1.22). Catalysed by 3D-(3,5/4)-trihydroxycyclohexane-1,2-dione acylhydrolase (decyclizing): BF38_3700.
- 5-Deoxy-D-glucuronate <=> 2-Deoxy-5-keto-D-gluconic acid (R08503, EC 5.3.1.30). Catalysed by 5-deoxy-glucuronate isomerase: BF38_3703.
- 2-Deoxy-5-keto-D-gluconic acid <=> 2-Deoxy-5-keto-D-gluconic acid 6-phosphate. 2-Deoxy-5-keto-D-gluconic acid + ATP <=> 2-Deoxy-5-keto-D-gluconic acid 6-phosphate + ADP (R05661, EC 2.7.1.92). Catalysed by 5-dehydro-2-deoxygluconokinase: iolC (BF38_3698).
- L-Homoserine <=> O-Phospho-L-homoserine. ATP + L-Homoserine <=> ADP + O-Phospho-L-homoserine (R01771, EC 2.7.1.39). Catalysed by homoserine kinase: thrB (BF38_3184).
- O-Phospho-L-homoserine <=> L-Threonine. O-Phospho-L-homoserine + H2O <=> L-Threonine + Orthophosphate (R01466, EC 4.2.3.1). Catalysed by threonine synthase: thrC (BF38_3183).
- L-Homoserine <=> L-Aspartate 4-semialdehyde. L-Homoserine + NAD+ <=> L-Aspartate 4-semialdehyde + NADH + H+ (R01773, EC 1.1.1.3). Catalysed by homoserine dehydrogenase: BF38_1127, BF38_3182, BF38_3790.
- L-Homoserine <=> L-Aspartate 4-semialdehyde. L-Homoserine + NADP+ <=> L-Aspartate 4-semialdehyde + NADPH + H+ (R01775, EC 1.1.1.3). Catalysed by homoserine dehydrogenase: BF38_1127, BF38_3182, BF38_3790.
- L-Homoserine <=> O-Succinyl-L-homoserine. Succinyl-CoA + L-Homoserine <=> CoA + O-Succinyl-L-homoserine (R01777, EC 2.3.1.46). Catalysed by homoserine O-acetyltransferase/O-succinyltransferase: BF38_493; homoserine O-succinyltransferase/O-acetyltransferase: metA (BF38_1128).
- (S)-Lactate <=> Pyruvate. (S)-Lactate + NAD+ <=> Pyruvate + NADH + H+ (R00703, EC 1.1.1.27). Catalysed by L-lactate dehydrogenase: BF38_3142, BF38_625, BF38_756.
- N-Succinyl-LL-2,6-diaminoheptanedioate <=> LL-2,6-Diaminoheptanedioate. N-Succinyl-LL-2,6-diaminoheptanedioate + H2O <=> Succinate + LL-2,6-Diaminoheptanedioate (R02734, EC 3.5.1.18). Catalysed by succinyl-diaminopimelate desuccinylase: BF38_466.
- LL-2,6-Diaminoheptanedioate <=> meso-2,6-Diaminoheptanedioate (R02735, EC 5.1.1.7). Catalysed by diaminopimelate epimerase: dapF (BF38_696).
- meso-2,6-Diaminoheptanedioate <=> L-Lysine. meso-2,6-Diaminoheptanedioate <=> L-Lysine + CO2 (R00451, EC 4.1.1.20). Catalysed by diaminopimelate decarboxylase: lysA (BF38_2639).
- L-Fuculose 1-phosphate <=> (S)-Lactaldehyde + Glycerone phosphate. L-Fuculose 1-phosphate <=> Glycerone phosphate + (S)-Lactaldehyde (R02262, EC 4.1.2.17). Catalysed by L-fuculose-phosphate aldolase: BF38_1632.
- D-Fructose <=> D-Fructose 1-phosphate. Protein N(pi)-phospho-L-histidine + D-Fructose <=> Protein histidine + D-Fructose 1-phosphate (R03232, EC 2.7.1.202). Catalysed by fructose PTS system EIIBC or EIIC component: fruA (BF38_4888).
- 2-Carboxy-2,5-dihydro-5-oxofuran-2-acetate <=> 2-Oxo-2,3-dihydrofuran-5-acetate. 2-Carboxy-2,5-dihydro-5-oxofuran-2-acetate <=> 2-Oxo-2,3-dihydrofuran-5-acetate + CO2 (R03470, EC 4.1.1.44). Catalysed by 4-carboxymuconolactone decarboxylase: BF38_3158.
- D-Allose 6-phosphate <=> D-Allulose 6-phosphate (R09030, EC 5.3.1.6). Catalysed by ribose 5-phosphate isomerase B: rpiB.
- 3-Hydroxy-3-(4-methylpent-3-en-1-yl)glutaryl-CoA <=> 7-Methyl-3-oxo-6-octenoyl-CoA. 3-Hydroxy-3-(4-methylpent-3-en-1-yl)glutaryl-CoA <=> 7-Methyl-3-oxo-6-octenoyl-CoA + Acetate (R08090, EC 4.1.3.4). Catalysed by hydroxymethylglutaryl-CoA lyase: yngG (BF38_3732).
- 7-Methyl-3-oxo-6-octenoyl-CoA <=> 5-Methylhex-4-enoyl-CoA + Acetyl-CoA. 7-Methyl-3-oxo-6-octenoyl-CoA + CoA <=> 5-Methylhex-4-enoyl-CoA + Acetyl-CoA (R08091, EC 2.3.1.16). Catalysed by acetyl-CoA acyltransferase: BF38_766.
- 5-Methyl-3-oxo-4-hexenoyl-CoA <=> 3-Methylcrotonyl-CoA. 5-Methyl-3-oxo-4-hexenoyl-CoA + CoA <=> 3-Methylcrotonyl-CoA + Acetyl-CoA (R08095, EC 2.3.1.16). Catalysed by acetyl-CoA acyltransferase: BF38_766.
- 2-Aminoethylphosphonate <=> Phosphonoacetaldehyde. 2-Aminoethylphosphonate + Pyruvate <=> Phosphonoacetaldehyde + L-Alanine (R04152, EC 2.6.1.37). Catalysed by 2-aminoethylphosphonate-pyruvate transaminase: phnW (BF38_2546).
- O-Phospho-L-serine <=> 3-Phosphonooxypyruvate. O-Phospho-L-serine + 2-Oxoglutarate <=> 3-Phosphonooxypyruvate + L-Glutamate (R04173, EC 2.6.1.52). Catalysed by phosphoserine aminotransferase: serC (BF38_4446).
- 2,3,4,5-Tetrahydrodipicolinate <=> (2S,4S)-4-Hydroxy-2,3,4,5-tetrahydrodipicolinate. 2,3,4,5-Tetrahydrodipicolinate + NAD+ + H2O <=> (2S,4S)-4-Hydroxy-2,3,4,5-tetrahydrodipicolinate + NADH + H+ (R04198, EC 1.17.1.8). Catalysed by 4-hydroxy-tetrahydrodipicolinate reductase: dapB (BF38_2751).
- 2,3,4,5-Tetrahydrodipicolinate <=> (2S,4S)-4-Hydroxy-2,3,4,5-tetrahydrodipicolinate. 2,3,4,5-Tetrahydrodipicolinate + NADP+ + H2O <=> (2S,4S)-4-Hydroxy-2,3,4,5-tetrahydrodipicolinate + NADPH + H+ (R04199, EC 1.17.1.8). Catalysed by 4-hydroxy-tetrahydrodipicolinate reductase: dapB.
- N-Succinyl-LL-2,6-diaminoheptanedioate <=> N-Succinyl-2-L-amino-6-oxoheptanedioate. N-Succinyl-LL-2,6-diaminoheptanedioate + 2-Oxoglutarate <=> N-Succinyl-2-L-amino-6-oxoheptanedioate + L-Glutamate (R04475, EC 2.6.1.17). Catalysed by acetylornithine/N-succinyldiaminopimelate aminotransferase: BF38_4180, argD (BF38_5302).
- 3-Sulfocatechol <=> 2-Hydroxymuconate. 3-Sulfocatechol + Oxygen + H2O <=> 2-Hydroxymuconate + Sulfite (R07795, EC 1.13.11.2). Catalysed by catechol 2,3-dioxygenase: BF38_114, catE.
- Parathion <=> Paraoxon. Parathion + [Reduced NADPH---hemoprotein reductase] + Oxygen <=> Paraoxon + [Oxidized NADPH---hemoprotein reductase] + Sulfur + H2O (R05259, EC 1.14.14.1). Catalysed by cytochrome P450 / NADPH-cytochrome P450 reductase: cyp102A1 (BF38_4372).
- Chloroacetaldehyde <=> Chloroacetic acid. Chloroacetaldehyde + NAD+ + H2O <=> Chloroacetic acid + NADH + H+ (R05286, EC 1.2.1.3). Catalysed by aldehyde dehydrogenase (NAD+): BF38_2505, BF38_3999, BF38_4728.
- Chloroacetic acid <=> Glycolate. Chloroacetic acid + H2O <=> Glycolate + Hydrochloric acid (R05287, EC 3.8.1.2). Catalysed by 2-haloacid dehalogenase: BF38_1131, BF38_4507.
- trans-3-Chloro-2-propene-1-ol <=> trans-3-Chloroallyl aldehyde. trans-3-Chloro-2-propene-1-ol + NAD+ <=> trans-3-Chloroallyl aldehyde + NADH + H+ (R05233, EC 1.1.1.1). Catalysed by alcohol dehydrogenase: BF38_3427, BF38_3770, BF38_4662; S-(hydroxymethyl)glutathione dehydrogenase / alcohol dehydrogenase: BF38_4289; acetaldehyde dehydrogenase / alcohol dehydrogenase: BF38_125; alcohol dehydrogenase, propanol-preferring: BF38_3470.
- trans-3-Chloroallyl aldehyde <=> trans-3-Chloroacrylic acid. trans-3-Chloroallyl aldehyde + H2O <=> trans-3-Chloroacrylic acid + 2 H+ (R05237, EC 1.2.1.3). Catalysed by aldehyde dehydrogenase (NAD+): BF38_2505, BF38_3999, BF38_4728.
- cis-3-Chloro-2-propene-1-ol <=> cis-3-Chloroallyl aldehyde. cis-3-Chloro-2-propene-1-ol + NAD+ <=> cis-3-Chloroallyl aldehyde + NADH + H+ (R05234, EC 1.1.1.1). Catalysed by alcohol dehydrogenase: BF38_3427, BF38_3770, BF38_4662; S-(hydroxymethyl)glutathione dehydrogenase / alcohol dehydrogenase: BF38_4289; acetaldehyde dehydrogenase / alcohol dehydrogenase: BF38_125; alcohol dehydrogenase, propanol-preferring: BF38_3470.
- cis-3-Chloroallyl aldehyde <=> cis-3-Chloroacrylic acid. cis-3-Chloroallyl aldehyde + H2O <=> cis-3-Chloroacrylic acid + 2 H+ (R05238, EC 1.2.1.3). Catalysed by aldehyde dehydrogenase (NAD+): BF38_2505, BF38_3999, BF38_4728.
- 3-Vinylcatechol <=> 2-Hydroxy-6-oxoocta-2,4,7-trienoate. 3-Vinylcatechol + Oxygen <=> 2-Hydroxy-6-oxoocta-2,4,7-trienoate (R05404, EC 1.13.11.2). Catalysed by catechol 2,3-dioxygenase: BF38_114, catE.
- Benzoylacetyl-CoA <=> Benzoyl-CoA. Benzoylacetyl-CoA + CoA <=> Benzoyl-CoA + Acetyl-CoA (R05506, EC 2.3.1.16). Catalysed by acetyl-CoA acyltransferase: BF38_766.
- 3-(3-Hydroxyphenyl)propanoic acid <=> 3-(2,3-Dihydroxyphenyl)propanoate. 3-(3-Hydroxyphenyl)propanoic acid + Oxygen + NADH + H+ <=> 3-(2,3-Dihydroxyphenyl)propanoate + H2O + NAD+ (R06786, EC 1.14.13.127). Catalysed by 3-(3-hydroxy-phenyl)propionate hydroxylase: BF38_4197.
- 4-Chlorocatechol <=> 5-Chloro-2-hydroxymuconic semialdehyde. 4-Chlorocatechol + Oxygen <=> 5-Chloro-2-hydroxymuconic semialdehyde (R05406, EC 1.13.11.2). Catalysed by catechol 2,3-dioxygenase: BF38_114, catE.
- Ferulate <=> Feruloyl-CoA. Ferulate + CoA + ATP <=> Feruloyl-CoA + Products of ATP breakdown (R05744, EC 6.2.1.34). Catalysed by trans-feruloyl-CoA synthase: menE (BF38_3147).
- 1-Hydroxymethylnaphthalene <=> 1-Naphthaldehyde. 1-Hydroxymethylnaphthalene + NAD+ <=> 1-Naphthaldehyde + NADH + H+ (R06917, EC 1.1.1.1). Catalysed by alcohol dehydrogenase: BF38_3427, BF38_3770, BF38_4662; S-(hydroxymethyl)glutathione dehydrogenase / alcohol dehydrogenase: BF38_4289; acetaldehyde dehydrogenase / alcohol dehydrogenase: BF38_125; alcohol dehydrogenase, propanol-preferring: BF38_3470.
- (2-Naphthyl)methanol <=> 2-Naphthaldehyde. (2-Naphthyl)methanol + NAD+ <=> 2-Naphthaldehyde + NADH + H+ (R06927, EC 1.1.1.1). Catalysed by alcohol dehydrogenase: BF38_3427, BF38_3770, BF38_4662; S-(hydroxymethyl)glutathione dehydrogenase / alcohol dehydrogenase: BF38_4289; acetaldehyde dehydrogenase / alcohol dehydrogenase: BF38_125; alcohol dehydrogenase, propanol-preferring: BF38_3470.
- 2-Phenylacetamide <=> Phenylacetic acid. 2-Phenylacetamide + H2O <=> Phenylacetic acid + Ammonia (R02540, EC 3.5.1.4). Catalysed by amidase: BF38_3140, BF38_3283, BF38_3778.
- 3-Hydroxy-5-oxohexanoate <=> 3-Hydroxy-5-oxohexanoyl-CoA. 3-Hydroxy-5-oxohexanoate + Acetyl-CoA <=> 3-Hydroxy-5-oxohexanoyl-CoA + Acetate (R07832, EC 2.8.3.8). Catalysed by acetate CoA/acetoacetate CoA-transferase alpha subunit: atoD (BF38_3496); acetate CoA/acetoacetate CoA-transferase beta subunit: BF38_3497.
- Benzamide <=> Benzoate. Benzamide + H2O <=> Benzoate + Ammonia (R05590, EC 3.5.1.4). Catalysed by amidase: BF38_3140, BF38_3283, BF38_3778.
- L-Fucose <=> L-Fucono-1,5-lactone. L-Fucose + NAD+ <=> L-Fucono-1,5-lactone + NADH + H+ (R08926, EC 1.1.1.122). Catalysed by D-threo-aldose 1-dehydrogenase: BF38_4571.
- 1D-chiro-Inositol <=> 1-Keto-D-chiro-inositol. 1D-chiro-Inositol + NAD+ <=> 1-Keto-D-chiro-inositol + NADH + H+ (R09951, EC 1.1.1.369). Catalysed by myo-inositol 2-dehydrogenase / D-chiro-inositol 1-dehydrogenase: BF38_3697.
- Methanesulfonic acid <=> Sulfite. Methanesulfonic acid + Reduced FMN + Oxygen <=> FMN + Sulfite + H2O + Formaldehyde (R10206, EC 1.14.14.34, 1.14.14.5). Catalysed by alkanesulfonate monooxygenase: ssuD (BF38_4076).
- 3,24-Dioxocholest-4-en-26-oyl-CoA <=> 3-Oxochol-4-en-24-oyl-CoA. 3,24-Dioxocholest-4-en-26-oyl-CoA + CoA <=> 3-Oxochol-4-en-24-oyl-CoA + Propanoyl-CoA (R13467, EC 2.3.1.16). Catalysed by acetyl-CoA acyltransferase: BF38_766.
- 3,22-Dioxochol-4-en-24-oyl-CoA <=> 3-Oxopregnene-20-carboxyl-CoA. 3,22-Dioxochol-4-en-24-oyl-CoA + CoA <=> 3-Oxopregnene-20-carboxyl-CoA + Acetyl-CoA (R13471, EC 2.3.1.16). Catalysed by acetyl-CoA acyltransferase: BF38_766.
- 3-[(3aS,4S,5R,7aS)-5-Hydroxy-7a-methyl-1-oxooctahydro-1H-inden-4-yl]-3-oxopropanoyl-CoA <=> (3aS,4S,5R,7aS)-5-Hydroxy-7a-methyl-1-oxooctahydro-1H-indene-4-carboxyl-CoA + Acetyl-CoA. 3-[(3aS,4S,5R,7aS)-5-Hydroxy-7a-methyl-1-oxooctahydro-1H-inden-4-yl]-3-oxopropanoyl-CoA + CoA <=> (3aS,4S,5R,7aS)-5-Hydroxy-7a-methyl-1-oxooctahydro-1H-indene-4-carboxyl-CoA + Acetyl-CoA (R13479, EC 2.3.1.16). Catalysed by acetyl-CoA acyltransferase: BF38_766.
- 9-Carboxy-6-methyl-3,7-dioxononanoyl-CoA <=> 7-Carboxy-4-methyl-5-oxoheptanoyl-CoA. 9-Carboxy-6-methyl-3,7-dioxononanoyl-CoA + CoA <=> 7-Carboxy-4-methyl-5-oxoheptanoyl-CoA + Acetyl-CoA (R13483, EC 2.3.1.16). Catalysed by acetyl-CoA acyltransferase: BF38_766.

Modules complete in this genome
- Pentose phosphate pathway (Pentose phosphate cycle) (M00004)
- Pentose phosphate pathway, oxidative phase, glucose-6P => ribulose-5P (M00006)
- Pentose phosphate pathway, non-oxidative phase, fructose-6P => ribose-5P (M00007)
- Phosphate acetyltransferase-acetate kinase pathway, acetyl-CoA => acetate (M00579)
- Methylcitrate cycle (M00982)
